One subsystem of AGORA2 Bacillus subtilis subsp spizizenii str W23, a genome-scale metabolic model of Bacillus subtilis subsp spizizenii str W23, version 2.01: 9 reactions and 9 genes.

reaction | equation | compartment | EC | gene rule | PMID
4-hydroxy-tetrahydrodipicolinate synthase | L-Aspartate 4-semialdehyde + Pyruvate <=> 4-hydroxy-tetrahydrodipicolinate + Water + proton | cytosol | - | 655816.3.1758.peg | -
4-hydroxy-tetrahydrodipicolinate reductase | 4-hydroxy-tetrahydrodipicolinate + proton + Nicotinamide adenine dinucleotide - reduced <=> Water + Nicotinamide adenine dinucleotide + 2,3,4,5-Tetrahydrodipicolinate | cytosol | - | 655816.3.2246.peg | -
L,L-diaminopimelate aminotransferase (irreversible) | L-glutamate + Water + proton + 2,3,4,5-Tetrahydrodipicolinate => LL-2,6-Diaminoheptanedioate + 2-Oxoglutarate | cytosol | - | 655816.3.1479.peg | -
diaminopimelate epimerase | LL-2,6-Diaminoheptanedioate <=> meso-2,6-Diaminoheptanedioate | cytosol | 5.1.1.7 | BSUW23_RS15975 | -
diaminopimelate decarboxylase | meso-2,6-Diaminoheptanedioate + proton => Carbon dioxide + L-lysine | cytosol | 4.1.1.20 | 655816.3.2666_22.peg | -
Lysine 2,3-aminomutase (EC 5.4.3.2) | L-lysine <=> (3S)-3,6-Diaminohexanoate | cytosol | 5.4.3.2 | BSUW23_RS10725 | -
lysine decarboxylase | proton + L-lysine => 1,5-Diaminopentane + Carbon dioxide | cytosol | 4.1.1.18 | BSUW23_RS07800 | -
Acetyl-L,L-diaminopimelate aminotransferase | 2-Oxoglutarate + N6-Acetyl-LL-2,6-diaminoheptanedioate <=> N Acetyl L 2 amino 6 oxopimelate + L-glutamate | cytosol | 2.6.1.- | 655816.3.1480.peg | -
N-acetyl-L,L-diaminopimelate deacetylase irreversible | Water + N6-Acetyl-LL-2,6-diaminoheptanedioate => LL-2,6-Diaminoheptanedioate + Acetate | cytosol | - | 655816.3.3199_17.peg | -

Genes: 655816.3.1479.peg, 655816.3.2246.peg, 655816.3.1758.peg, 655816.3.1480.peg, 655816.3.3199_17.peg, 655816.3.2666_22.peg, BSUW23_RS15975, BSUW23_RS10725, BSUW23_RS07800

Subsystem: Lysine metabolism